One subsystem of SRR9275248.asm1 (Gibbons-Lab/2021_microbiome_course_data), a genome-scale metabolic model of an organism or community that the file does not name: 5 reactions and 4 genes.
The model file names no subsystems; reactions are grouped by the subsystem or pathway that their identifiers have in BiGG, VMH, KEGG or MetaCyc, so a group may be only a fragment of its pathway.

- ATP + D-Galactose -> ADP + D-Galactose 6-phosphate + H+ in the cytosol. A6PAG, encoded by k141_31_68.
- ATP + Beta D-Galactose -> ADP + D-Galactose 6-phosphate + H+ in the cytosol. A6PAG2, encoded by k141_31_68.
- D-Fructose 1-phosphate <-> Dihydroxyacetone phosphate + D-Glyceraldehyde in the cytosol. D Fructose 1 phosphate D glyceraldehyde 3 phosphate lyase (EC 4.1.2.13), encoded by k141_12_28.
- GTP + H+ + D-Mannose 1-phosphate -> GDP-D-mannose + Diphosphate in the cytosol. Mannose 1 phosphate guanylyltransferase (EC 2.7.7.13), encoded by k141_23_102 or k141_35_32.
- NAD+ + D-Sorbitol -> D-Fructose + H+ + NADH in the cytosol. D sorbitol dehydrogenase  D fructose producing (EC 1.1.1.14, 1.1.1.15), no gene assigned.

Subsystem: Fructose and mannose metabolism